1311573.5 (emmamglass/PATHGENN): Pantothenate and CoA biosynthesis
Organism: Helicobacter pylori UM032
10 reactions and 7 genes.
The model file names no subsystems; reactions are grouped by the subsystem or pathway that their identifiers have in BiGG, VMH, KEGG or MetaCyc, so a group may be only a fragment of its pathway.
Identifiers like hpo:HMPREF4655_20789 are KEGG genes, often of other species, which seem to stand in for this genome's matching genes.

1. CoA:apo-[acyl-carrier-protein] pantetheinephosphotransferase, EC 2.7.8.-, 2.7.8.7
   apo-ACP + CoA <=> Adenosine 3-5-bisphosphate + ACP  (cytosol)
   Genes: hpo:HMPREF4655_20789

2. 2,3-Dihydroxy-3-Methylbutanoate:Nadp+ Oxidoreductase (Isomerizing), EC 1.1.1.86
   ALCTT + NADPH + H+ <=> 2,3-Dihydroxy-isovalerate + NADP  (cytosol)
   Genes: hpyr:K747_10330

3. 3-CH3-2-OXOBUTANOATE-OH-CH3-XFER-RXN, EC 2.1.2.11
   H2O + 3-Methyl-2-oxobutanoate + 5-10-Methylenetetrahydrofolate <=> 2-Dehydropantoate + Tetrahydrofolate  (cytosol)
   Genes: hpyr:K747_10640

4. ATP:pantothenate 4'-phosphotransferase, EC 2.7.1.33, 2.7.1.34
   Pantetheine + ATP <=> Phosphopantetheine + ADP + H+  (cytosol)
   Genes: hpyr:K747_11125

5. Pantetheine-Phosphate Adenylyltransferase, EC 2.7.7.3
   ATP + Phosphopantetheine => PPi + Dephospho-CoA  (cytosol)
   Genes: hpyr:K747_03810

6. Dephospho-Coa Kinase, EC 2.7.1.24
   Dephospho-CoA + ATP => ADP + CoA + H+  (cytosol)
   Genes: hpyr:K747_11270

7. ATP:pantothenate 4'-phosphotransferase, EC 2.7.1.33
   ATP + PAN <=> ADP + H+ + 4-phosphopantothenate  (cytosol)
   Genes: hpyr:K747_11125

8. (R)-4'-Phosphopantothenate:L-Cysteine Ligase, EC 6.3.2.5
   4-phosphopantothenate + CTP + L-Cysteine => PPi + CMP + 2 H+ + (R)-4'-Phosphopantothenoyl-L-cysteine  (cytosol)
   Genes: hpyr:K747_11215

9. N-[(R)-4'-Phosphopantothenoyl]-L-cysteine carboxy-lyase, EC 4.1.1.36
   (R)-4'-Phosphopantothenoyl-L-cysteine + H+ => Phosphopantetheine + CO2  (cytosol)
   Genes: hpyr:K747_11215

10. ATP:pantothenate 4'-phosphotransferase, EC 2.7.1.33
   N-Pantothenoylcysteine + ATP <=> ADP + H+ + (R)-4'-Phosphopantothenoyl-L-cysteine  (cytosol)
   Genes: hpyr:K747_11125

Genes: hpyr:K747_11215, hpyr:K747_11270, hpo:HMPREF4655_20789, hpyr:K747_10330, hpyr:K747_03810, hpyr:K747_10640, hpyr:K747_11125